Peptidoglycan biosynthesis in Pedobacter heparinus DSM 2366
Subsystem of KBase model GCF_000023825.1, a genome-scale metabolic model of Pedobacter heparinus DSM 2366. It holds 5 reactions and 3 genes.
The model file names no subsystems; reactions are grouped by the subsystem or pathway that their identifiers have in BiGG, VMH, KEGG or MetaCyc, so a group may be only a fragment of its pathway.

reaction | equation | compartment | EC | gene rule | PMID
Undecaprenyl-diphosphate phosphohydrolase | H2O + Bactoprenyl diphosphate -> Phosphate + 2 H+ + Undecaprenylphosphate | cytosol | 3.6.1.27 | PHEP_RS17640 | -
UDPMurAc(oyl-L-Ala-D-gamma-Glu-L-Lys-D-Ala-D-Ala):undecaprenyl-phosphate phospho-N-acetylmuramoyl-pentapeptide-transferase | Undecaprenylphosphate + UDPMurAc(oyl-L-Ala-D-gamma-Glu-L-Lys-D-Ala-D-Ala) <-> UMP + MurAc(oyl-L-Ala-D-gamma-Glu-L-Lys-D-Ala-D-Ala)-diphospho- undecaprenol | cytosol | 2.7.8.13 | PHEP_RS16560 | -
UDP-N-acetylmuramoyl-L-alanyl-gamma-D-glutamyl-meso-2,6-diaminopimeloyl-D-alanyl-D-alanine:undecaprenyl-phosphate phospho-N-acetylmuramoyl-pentapeptide-transferase | Undecaprenylphosphate + UDP-N-acetylmuramoyl-L-alanyl-D-glutamyl-6-carboxy-L-lysyl-D-alanyl- D-alanine <-> UMP + Undecaprenyl-diphospho-N-acetylmuramoyl-L-alanyl-D-glutamyl-meso-2-6-diaminopimeloyl-D-alanyl-D-alanine | cytosol | 2.7.8.13 | PHEP_RS16560 | -
UDP-N-acetyl-D-glucosamine:undecaprenyl-diphospho-N-acetylmuramoyl-L-alanyl-gamma-D-glutamyl-meso-2,6-diaminopimeloyl-D-alanyl-D-alanine 4-beta-N-acetylglucosaminlytransferase | UDP-N-acetylglucosamine + Undecaprenyl-diphospho-N-acetylmuramoyl-L-alanyl-D-glutamyl-meso-2-6-diaminopimeloyl-D-alanyl-D-alanine <-> UDP + Undecaprenyl-diphospho-N-acetylmuramoyl--N-acetylglucosamine-L-ala-D-glu-meso-2-6-diaminopimeloyl-D-ala-D-ala | cytosol | 2.4.1.227 | PHEP_RS16545 | -
UDP-N-acetyl-D-glucosamine:N-acetyl-alpha-D-muramyl(oyl-L-Ala-gamma-D-Glu-L-Lys-D-Ala-D-Ala)-diphosphoundecaprenol 4-beta-N-acetylglucosaminlytransferase | UDP-N-acetylglucosamine + MurAc(oyl-L-Ala-D-gamma-Glu-L-Lys-D-Ala-D-Ala)-diphospho- undecaprenol <-> UDP + Undecaprenyl-diphospho-N-acetylmuramoyl-(N-acetylglucosamine)-L-alanyl-gamma-D-glutamyl-L-lysyl-D-alanyl-D-alanine | cytosol | 2.4.1.227 | PHEP_RS16545 | -